One subsystem of blankName (saracardoso/Metabolic_Models), a genome-scale metabolic model of Homo sapiens: 455 reactions and 65 genes (part 3 of 3).

303. RE3174R
   10,13,16,19-docosatetraenoyl-CoA + H+ + malonyl-CoA => CO2 + CoA + 3-oxo-tetracosa-12,15,18,21-all-cis-tetraenoyl-CoA  (endoplasmic reticulum)
   Genes: ELOVL5 or ELOVL1 or ELOVL6 or ELOVL2
   Evidence: PMID 10970790

304. RE3175R
   H+ + NADPH + 3-oxo-tetracosa-12,15,18,21-all-cis-tetraenoyl-CoA <=> NADP+ + 3(S)-hydroxy-tetracosa-12,15,18,21-all-cis-tetraenoyl-CoA  (endoplasmic reticulum)
   Genes: ELOVL1
   Evidence: PMID 10970790

305. RE3176R
   3(S)-hydroxy-tetracosa-12,15,18,21-all-cis-tetraenoyl-CoA <=> H2O + trans,cis,cis,cis,cis-2,12,15,18,21-tetracosapentaenoyl-CoA  (endoplasmic reticulum)
   Genes: ELOVL1
   Evidence: PMID 10970790
   MetaNetX MNXR103827

306. RE3173R
   H+ + NADPH + trans,cis,cis,cis,cis-2,12,15,18,21-tetracosapentaenoyl-CoA <=> 12,15,18,21-tetracosatetraenoyl-CoA + NADP+  (endoplasmic reticulum)
   Genes: ELOVL1
   Evidence: PMID 10970790
   MetaNetX MNXR103824

307. RE3120R, EC 1.2.1.48
   (5Z,8Z,11Z,14Z,17Z)-eicosapentaenoyl-CoA + H+ + malonyl-CoA => CO2 + CoA + 3-oxo-docosa-7,10,13,16,19-all-cis-pentaenoyl-CoA  (endoplasmic reticulum)
   Genes: ELOVL5 or ELOVL1 or ELOVL6 or ELOVL2
   Evidence: PMID 10970790

308. RE3121R, EC 6.2.1.24
   H+ + NADPH + 3-oxo-docosa-7,10,13,16,19-all-cis-pentaenoyl-CoA <=> NADP+ + 3(S)-hydroxy-docosa-7,10,13,16,19-all-cis-pentaenoyl-CoA  (endoplasmic reticulum)
   Genes: ELOVL1
   Evidence: PMID 10970790

309. RE3122R, EC 1.2.1.48
   3(S)-hydroxy-docosa-7,10,13,16,19-all-cis-pentaenoyl-CoA <=> H2O + 2-trans-7,10,13,16,19-all-cis-docosahexaenoyl-CoA  (endoplasmic reticulum)
   Genes: ELOVL1
   Evidence: PMID 10970790

310. RE3119R, EC 1.14.11.18
   H+ + NADPH + 2-trans-7,10,13,16,19-all-cis-docosahexaenoyl-CoA <=> (7Z,10Z,13Z,16Z,19Z)-docosapentaenoyl-CoA + NADP+  (endoplasmic reticulum)
   Genes: ELOVL1
   Evidence: PMID 10970790

311. RE3147C
   (4Z,7Z,10Z,13Z,16Z,19Z)-docosahexaenoyl-CoA + 3 H+ + NADPH <=> (7Z,10Z,13Z,16Z)-docosatetraenoyl-CoA + NADP+  (cytosol)
   Evidence: PMID 10970790

312. RE3148C
   (7Z,10Z,13Z,16Z)-docosatetraenoyl-CoA + malonyl-CoA => 3-oxo-tetracosa-9,12,15,18,21-all-cis-pentaenoyl-CoA + CO2 + CoA + H+  (cytosol)
   Genes: ELOVL5 or ELOVL4 or ELOVL6 or ELOVL2
   Evidence: PMID 10970790 Closed in the default model.

313. RE3147R
   (4Z,7Z,10Z,13Z,16Z,19Z)-docosahexaenoyl-CoA + 3 H+ + NADPH <=> (7Z,10Z,13Z,16Z)-docosatetraenoyl-CoA + NADP+  (endoplasmic reticulum)
   Genes: ELOVL1
   Evidence: PMID 10970790

314. RE3161R
   H+ + linoleoyl-CoA + malonyl-CoA => CO2 + CoA + 3-oxoeicosa-cis,cis-11,14-dienoyl-CoA  (endoplasmic reticulum)
   Genes: ELOVL5 or ELOVL1 or ELOVL6 or ELOVL2
   Evidence: PMID 10970790

315. RE3162R
   H+ + NADPH + 3-oxoeicosa-cis,cis-11,14-dienoyl-CoA <=> NADP+ + (3S)-hydroxy-eicosa-cis,cis-11,14-dienoyl-CoA  (endoplasmic reticulum)
   Genes: ELOVL1
   Evidence: PMID 10970790

316. RE3163R
   (3S)-hydroxy-eicosa-cis,cis-11,14-dienoyl-CoA <=> H2O + trans,cis,cis-2,11,14-eicosatrienoyl-CoA  (endoplasmic reticulum)
   Genes: ELOVL1
   Evidence: PMID 10970790

317. RE3164R
   H+ + NADPH + trans,cis,cis-2,11,14-eicosatrienoyl-CoA <=> (11Z,14Z)-eicosadienoyl-CoA + NADP+  (endoplasmic reticulum)
   Genes: ELOVL1
   Evidence: PMID 10970790

318. RE3165R
   dihomo-gamma-linolenoyl-CoA + H+ + malonyl-CoA => CO2 + CoA + 3-oxo-docosa-cis,cis,cis-10,13,16-trienoyl-CoA  (endoplasmic reticulum)
   Genes: ELOVL5 or ELOVL1 or ELOVL6 or ELOVL2
   Evidence: PMID 10970790

319. RE3166R, EC 6.2.1.3
   H+ + NADPH + 3-oxo-docosa-cis,cis,cis-10,13,16-trienoyl-CoA <=> NADP+ + 3(S)-hydroxy-10,13,16-all-cis-docosatrienoyl-CoA  (endoplasmic reticulum)
   Genes: ELOVL1
   Evidence: PMID 10970790

320. RE3167R, EC 1.3.1.70
   3(S)-hydroxy-10,13,16-all-cis-docosatrienoyl-CoA <=> H2O + trans,cis,cis,cis-2,10,13,16-docosatetraenoyl-CoA  (endoplasmic reticulum)
   Genes: ELOVL1
   Evidence: PMID 10970790

321. RE3168R, EC 2.3.1.16
   H+ + NADPH + trans,cis,cis,cis-2,10,13,16-docosatetraenoyl-CoA <=> 10,13,16-docosatrienoyl-CoA + NADP+  (endoplasmic reticulum)
   Genes: ELOVL1
   Evidence: PMID 10970790

322. Transport of 2-Methylcrotonoyl Coenzyme A into Cytosol
   tiglyl-CoA [mitochondria] <=> tiglyl-CoA [cytosol]
   Genes: DBI
   Evidence: PMID 20511713, 11859412, 16908521, 8001684
   MetaNetX MNXR94807

323. Transport of (R)-3-Hydroxybutanoyl Coenzyme A into Cytosol
   (R)-3-hydroxybutanoyl-CoA [mitochondria] <=> (R)-3-hydroxybutanoyl-CoA [cytosol]
   Genes: DBI
   Evidence: PMID 20511713, 11859412, 16908521, 8001684
   MetaNetX MNXR94892

324. Transport of Decenoyl Carnitine into Extra Cellular Space
   Decenoyl Carnitine [cytosol] => Decenoyl Carnitine [extracellular]
   Evidence: PMID 19720082 Closed in the default model.

325. Transport of Butyryl Carnitine into the Extra Cellular Space, EC 1.1.1.62
   O-butanoylcarnitine [cytosol] => O-butanoylcarnitine [extracellular]
   Evidence: PMID 19720082
   MetaNetX MNXR96415 Closed in the default model.

326. Transport of Octenoyl Carnitine into the Extra Cellular Space
   Octenoyl Carnitine [cytosol] => Octenoyl Carnitine [extracellular]
   Evidence: PMID 12828998 Closed in the default model.

327. Transport of Octanoyl Carnitine into the Extra Cellular Space
   L-octanoylcarnitine [cytosol] => L-octanoylcarnitine [extracellular]
   Evidence: PMID 19720082
   MetaNetX MNXR96429 Closed in the default model.

328. Transport of Decanoate (N-C10:0) into the E.R. by Diffusion
   decanoic acid [cytosol] => decanoic acid [endoplasmic reticulum]
   Evidence: PMID 20086080, 16829065, 19801636, 10446294
   MetaNetX MNXR97181 Closed in the default model.

329. Fatty Acid Omega Oxidation (Mc10->W-Ohmc10), Endoplasmatic Reticulum
   H+ + NADPH + O2 + decanoic acid => H2O + NADP+ + W-Hydroxydecanoicacid  (endoplasmic reticulum)
   Genes: CYP4F2 and CYP4F3
   MetaNetX MNXR99380 Closed in the default model.

330. Transport of W-Hydroxydecanoic Acid by Diffusion
   W-Hydroxydecanoicacid [endoplasmic reticulum] => W-Hydroxydecanoicacid [cytosol]
   Evidence: PMID 10331655, 11478366
   MetaNetX MNXR102185 Closed in the default model.

331. Fatty Acid Omega Oxidation (W-Ohmc10->Dc10)
   H2O + 2 NAD+ + W-Hydroxydecanoicacid => 3 H+ + 2 NADH + Sebacicacid  (cytosol)
   Genes: ALDH3A2 and ADH5
   MetaNetX MNXR99381 Closed in the default model.

332. Activation of Sebacic Acidd
   ATP + CoA + Sebacicacid => AMP + PPi + Sebacoyl Coenzyme A  (cytosol)
   Evidence: PMID 16103133
   MetaNetX MNXR104305 Closed in the default model.

333. Transport of Sebacic Acid into Cytosol (Diffusion)
   Sebacicacid [peroxisome] <=> Sebacicacid [cytosol]
   Evidence: PMID 20086080, 16829065, 19801636, 10446294
   MetaNetX MNXR104306

334. Transport of Dodecenoyl Carnitine into Extra Cellular Space
   Dodecenoyl Carnitine [cytosol] => Dodecenoyl Carnitine [extracellular]
   Evidence: PMID 20026021 Closed in the default model.

335. Transport of Decadienoyl Carnitine into the Extra Cellular Space
   Decadienoyl Carnitine [cytosol] => Decadienoyl Carnitine [extracellular]
   Evidence: PMID 21215187 Closed in the default model.

336. Absorption Or Uptake of 13-Docosenoic Acid into Cells
   ATP [cytosol] + cis-erucic acid [extracellular] + CoA [cytosol] => AMP [cytosol] + PPi [cytosol] + 13-Docosenoyl Coenzyme A [cytosol]
   Genes: SLC27A5 or SLC27A6 or SLC27A1 or SLC27A2 or SLC27A3 or SLC27A4
   Evidence: PMID 16868315, 17901542, 16357361, 17495600

337. Transport of Docosanoic Acid by Diffusion
   behenic acid [cytosol] => behenic acid [endoplasmic reticulum]
   Evidence: PMID 10331655, 11478365 Closed in the default model.

338. Fatty Acid Omega Oxidation by Hydroxylases (C22->C22Dc), Endoplasmatic Reticulum
   behenic acid + 2 H+ + 3 NADPH + 3 O2 => 4 H2O + 3 NADP+ + Docosanedioicacid  (endoplasmic reticulum)
   Genes: CYP4F2 and CYP4F3
   Evidence: PMID 15716582, 19783438 Closed in the default model.

339. Transport of Docosanedioic Acid by Diffusion
   Docosanedioicacid [endoplasmic reticulum] => Docosanedioicacid [cytosol]
   Evidence: PMID 10331655, 11478366 Closed in the default model.

340. Excretion of Docosanedioic Acid
   Docosanedioicacid [cytosol] => Docosanedioicacid [extracellular]
   Evidence: PMID 15716582 Closed in the default model.

341. Fatty Acid Omega Oxidation (C22->W-Ohc22), Endoplasmatic Reticulum
   behenic acid + NADPH + O2 => H2O + NADP+ + W-Hydroxydocosanoicacid  (endoplasmic reticulum)
   Genes: CYP4F2 and CYP4F3
   Evidence: PMID 15716582, 19783438 Closed in the default model.

342. Transport of W-Hydroxydocosanoic Acid by Diffusion
   W-Hydroxydocosanoicacid [endoplasmic reticulum] => W-Hydroxydocosanoicacid [cytosol]
   Evidence: PMID 10331655, 11478366 Closed in the default model.

343. Fatty Acid Omega Oxidation (W-Ohc22->C22Dc)
   H2O + 2 NAD+ + W-Hydroxydocosanoicacid => 2 H+ + 2 NADH + Docosanedioicacid  (cytosol)
   Genes: ALDH3A2 and ADH5
   Evidence: PMID 15716582 Closed in the default model.

344. Fatty Acid Beta Oxidation (C10:1->C8:0), Peroxisomal
   (2E)-decenoyl-CoA + CoA + H2O + NAD+ => acetyl-CoA + H+ + NADH + octanoyl-CoA  (peroxisome)
   Genes: ACAA1 and EHHADH and HSD17B4
   Evidence: PMID 20558530

345. Fatty Acid Beta Xoidation (C12:1->C10), Peroxisomal
   (2E)-dodecenoyl-CoA + CoA + H2O + NAD+ => acetyl-CoA + decanoyl-CoA + H+ + NADH  (peroxisome)
   Genes: ACAA1 and EHHADH and HSD17B4
   Evidence: PMID 10709653, 11296696, 11330072, 16766224

346. Fatty Acid Alpha Oxidation (2-Hydroxyphytanoyl Coenzyme A) (NADP), Peroxisomal
   2-hydroxyphytanoyl-CoA + H2O + NADP+ => formyl-CoA + 2 H+ + NADPH + pristanic acid  (peroxisome)
   Genes: ALDH3A2 and HACL1
   Evidence: PMID 11356164, 8144536
   MetaNetX MNXR99292

347. Fatty Acid Alpha Oxidation (2-Hydroxyphytanoyl Coenzyme A) (NAD), Peroxisomal
   2-hydroxyphytanoyl-CoA + H2O + NAD+ => formyl-CoA + 2 H+ + NADH + pristanic acid  (peroxisome)
   Genes: ALDH3A2 and HACL1
   Evidence: PMID 11591435
   MetaNetX MNXR99293 Closed in the default model.

348. Fatty Acid Omega Oxidation (C16->W-Ohc16), Endoplasmatic Reticulum
   H+ + NADPH + O2 + palmitate => H2O + NADP+ + 16-hydroxyhexadecanoic acid  (endoplasmic reticulum)
   Genes: CYP4F2 and CYP4F3
   Evidence: PMID 4703570, 9827430, 15060085 Closed in the default model.

349. Transport of W-Hydroxypalmitic Acid by Diffusion
   16-hydroxyhexadecanoic acid [endoplasmic reticulum] => 16-hydroxyhexadecanoic acid [cytosol]
   Evidence: PMID 10331655, 11478366 Closed in the default model.

350. Fatty Acid Omega Oxidation (W-Ohc16->C16Dc)
   16-hydroxyhexadecanoic acid + H2O + 2 NAD+ => 3 H+ + 2 NADH + Hexadecanediocacid  (cytosol)
   Genes: ALDH3A2 and ADH5
   Evidence: PMID 15060085, 4062873

351. Transport of Hexadecanedioc Acid by Diffusion
   Hexadecanediocacid [cytosol] <=> Hexadecanediocacid [endoplasmic reticulum]
   Evidence: PMID 10331655, 11478366

352. Fatty Acid Activation (C16Dc), Endoplasmatic Reticulum
   ATP + CoA + Hexadecanediocacid => AMP + PPi + Hexadecanedioyl Coenzyme A  (endoplasmic reticulum)
   Genes: ACSL5
   Evidence: PMID 15060085, 4062873

353. Transport of Hexadecanedioyl Coa
   Hexadecanedioyl Coenzyme A [endoplasmic reticulum] <=> Hexadecanedioyl Coenzyme A [cytosol]
   Genes: DBI
   Evidence: PMID 20511713, 11859412, 16908521, 8001684

354. Transport of Hexadecanedioyl Coa
   Hexadecanedioyl Coenzyme A [endoplasmic reticulum] => Hexadecanedioyl Coenzyme A [peroxisome]
   Genes: DBI
   Evidence: PMID 20511713, 11859412, 16908521, 8001684

355. Fatty Acid Beta Oxidation (C16Dc->C14Dc), Peroxisomal
   CoA + H2O + NAD+ + O2 + Hexadecanedioyl Coenzyme A => acetyl-CoA + H+ + H2O2 + NADH + Tetradecanedioyl Coenzyme A  (peroxisome)
   Genes: ACAA1 and EHHADH and HSD17B4 and ACOX1
   Evidence: PMID 15060085, 9827430

356. Fatty Acid Beta Oxidation (C14Dc->C12Dc), Peroxisomal
   CoA + H2O + NAD+ + O2 + Tetradecanedioyl Coenzyme A => acetyl-CoA + H+ + H2O2 + NADH + Dodecanedioyl Coenzyme A  (peroxisome)
   Genes: ACAA1 and EHHADH and HSD17B4 and ACOX1
   Evidence: PMID 15060085, 9827430, 12651823

357. Thioesterification of Dodecanedioyl Coenzyme A for Release into Cytosol
   H2O + Dodecanedioyl Coenzyme A => CoA + H+ + Dodecanedioic Acid  (peroxisome)
   Genes: ACOT8
   Evidence: PMID 15007068, 18538142, 16141203

358. Transport of Dodecanedioic Acid by Diffusion
   Dodecanedioic Acid [peroxisome] <=> Dodecanedioic Acid [cytosol]
   Evidence: PMID 20086080, 16829065, 19801636, 10446294

359. Activation of Dodecanedioic Acid
   ATP + CoA + Dodecanedioic Acid => AMP + PPi + Dodecanedioyl Coenzyme A  (cytosol)
   Evidence: PMID 16103133 Closed in the default model.

360. Fatty Acid Beta Oxidation (C12Dc->C10Dc), Peroxisomal
   CoA + H2O + NAD+ + O2 + Dodecanedioyl Coenzyme A => acetyl-CoA + H+ + H2O2 + NADH + Sebacoyl Coenzyme A  (peroxisome)
   Genes: ACAA1 and EHHADH and HSD17B4 and ACOX1
   Evidence: PMID 15060085, 9827430, 20543534

361. Fatty Acid Beta Oxidation (C10Dc->C8Dc)
   CoA + H2O + NAD+ + O2 + Sebacoyl Coenzyme A => acetyl-CoA + H+ + H2O2 + NADH + Suberyl Coenzyme A  (peroxisome)
   Genes: ACAA1 and EHHADH and HSD17B4 and ACOX1
   Evidence: PMID 15060085, 9827430

362. Fatty Acid Beta Oxidation (C8Dc->C6Dc), Peroxisomal
   CoA + H2O + NAD+ + O2 + Suberyl Coenzyme A => acetyl-CoA + H+ + H2O2 + NADH + Adipoyl Coenzyme A  (peroxisome)
   Genes: ACAA1 and EHHADH and HSD17B4 and ACOX1
   Evidence: PMID 15060085, 9827430

363. Production of Adipoyl Carnitine
   L-carnitine + Adipoyl Coenzyme A <=> CoA + Adipoyl Carnitine  (peroxisome)
   Genes: CROT
   Evidence: PMID 15060085, 18264800, 20560540
   MetaNetX MNXR95475

364. Thioesterification of Adipoyl Coenzyme A for Release into Cytosol
   H2O + Adipoyl Coenzyme A => CoA + H+ + Adipic Acid  (peroxisome)
   Genes: ACOT8
   Evidence: PMID 15007068, 18538142, 16141203
   MetaNetX MNXR95476

365. Transport into Cytosol (Diffusion)
   Adipic Acid [peroxisome] <=> Adipic Acid [cytosol]
   Evidence: PMID 20086080, 16829065, 19801636, 10446294
   MetaNetX MNXR95474

366. Activation of Adipic Acid for Formation of Adipoyl Carnitine
   ATP + CoA + Adipic Acid => AMP + PPi + Adipoyl Coenzyme A  (cytosol)
   Evidence: PMID 16103133
   MetaNetX MNXR95473 Closed in the default model.

367. Fatty Acid Beta Oxidation (C6Dc->C4Dc), Peroxisomal
   CoA + H2O + NAD+ + O2 + Adipoyl Coenzyme A => acetyl-CoA + H+ + H2O2 + NADH + succinyl-CoA  (peroxisome)
   Genes: ACAA1 and EHHADH and HSD17B4 and ACOX1
   Evidence: PMID 15060085, 9827430

368. Production of Succinyl Carnitine
   L-carnitine + succinyl-CoA <=> CoA + Succinyl Carnitine  (peroxisome)
   Genes: CROT
   Evidence: PMID 15060085, 18264800, 20560540
   MetaNetX MNXR104616

369. Thioesterification of Succinyl Coenzyme A for Release into Cytosol
   H2O + succinyl-CoA => CoA + H+ + succinate  (peroxisome)
   Genes: ACOT8 or ACOT4
   Evidence: PMID 15007068, 18538142, 16141203
   Rhea 11517, 11516; MetaNetX MNXR104617 Closed in the default model.

370. Formation of 3-Hydroxy-Adipoyl Coa, EC 1.3.3.6, 4.2.1.17
   H2O + O2 + Adipoyl Coenzyme A => H2O2 + 3-Hydroxy-Adipoyl Coenzyme A  (peroxisome)
   Genes: (EHHADH and ACOX1) or (ECH1 and ACOX1)
   Evidence: PMID 2739576 Closed in the default model.

371. Formation of 3-Hydroxy-Adipate
   H2O + 3-Hydroxy-Adipoyl Coenzyme A => CoA + H+ + 3-Hydroxy-Adipate  (peroxisome)
   Evidence: PMID 2739576 Closed in the default model.

372. Thioesterification of Suberyl Coenzyme A for Release into Cytosol
   H2O + Suberyl Coenzyme A => CoA + H+ + Suberic Acid  (peroxisome)
   Genes: ACOT8
   Evidence: PMID 15007068, 18538142, 16141203
   MetaNetX MNXR104277

373. Transport of Suberic Acid into Cytosol (Diffusion)
   Suberic Acid [peroxisome] <=> Suberic Acid [cytosol]
   Evidence: PMID 20086080, 16829065, 19801636, 10446294
   MetaNetX MNXR104609

374. Activation of Suberic Acid for Formation of Suberyl Carnitine
   ATP + CoA + Suberic Acid => AMP + PPi + Suberyl Coenzyme A  (cytosol)
   Evidence: PMID 16103133
   MetaNetX MNXR104610 Closed in the default model.

375. Production of Suberyl Carnitine
   L-carnitine + Suberyl Coenzyme A <=> CoA + Suberyl Carnitine  (peroxisome)
   Genes: CROT
   Evidence: PMID 15060085, 18264800, 20560540
   MetaNetX MNXR96430

376. Formation of 3-Hydoxy-Suberyl Coa, EC 1.3.3.6, 4.2.1.17
   H2O + O2 + Suberyl Coenzyme A => H2O2 + 3-Hydoxy-Suberyl Coenzyme A  (peroxisome)
   Genes: (EHHADH and ACOX1) or (ECH1 and ACOX1) Closed in the default model.

377. Formation of 3-Hydoxy-Suberic Acid
   H2O + 3-Hydoxy-Suberyl Coenzyme A => CoA + H+ + 3-Hydoxy-Suberic Acid  (peroxisome) Closed in the default model.

378. Production of Sebacoyl Carnitine
   L-carnitine + Sebacoyl Coenzyme A <=> CoA + Sebacoyl Carnitine  (peroxisome)
   Genes: CROT
   Evidence: PMID 15060085, 18264800, 20560540
   MetaNetX MNXR96375

379. Thioesterification of Sebacoylcoa for Release into Cytosol
   H2O + Sebacoyl Coenzyme A => CoA + H+ + Sebacicacid  (peroxisome)
   Genes: ACOT8
   Evidence: PMID 15007068, 18538142, 16141203
   MetaNetX MNXR104307

380. Formation of 3-Hydroxy-Sebacoyl Coa, EC 1.3.3.6, 4.2.1.17
   H2O + O2 + Sebacoyl Coenzyme A => H2O2 + 3-Hydroxy-Sebacoyl Coenzyme A  (peroxisome)
   Genes: (EHHADH and ACOX1) or (ECH1 and ACOX1)
   Evidence: PMID 8295400, 14708889, 1444166 Closed in the default model.

381. Formation of 3-Hydroxy-Sebacic Acid
   H2O + 3-Hydroxy-Sebacoyl Coenzyme A => CoA + H+ + 3-Hydroxy-Sebacic Acid  (peroxisome)
   Evidence: PMID 8295400, 14708889, 1444166 Closed in the default model.

382. Production of Dodecanedioyl Carnitine
   L-carnitine + Dodecanedioyl Coenzyme A <=> CoA + Dodecanedioyl Carnitine  (peroxisome)
   Genes: CROT
   Evidence: PMID 15060085, 18264800, 20560540

383. Fatty Acid Beta Oxidation (C17->C15), Mitochondrial
   CoA + FAD + H2O + heptadecanoyl-CoA + NAD+ => acetyl-CoA + FADH2 + H+ + NADH + pentadecanoyl-CoA  (mitochondria)
   Genes: ACADVL and HADHA and HADHB
   Evidence: PMID 18391478
   MetaNetX MNXR99311 Closed in the default model.

384. Beta Oxidation of Long Chain Fatty Acid (Odd Chain), EC 1.3.99.3
   6 CoA + 6 FAD + 6 H2O + 6 NAD+ + pentadecanoyl-CoA => 6 acetyl-CoA + 6 FADH2 + 6 H+ + 6 NADH + propanoyl-CoA  (mitochondria)
   Genes: ACADM or ACADS
   Evidence: PMID 2565344
   MetaNetX MNXR99291

385. Fatty Acid Beta Oxidation (C15->C13), Mitochondrial
   CoA + FAD + H2O + NAD+ + pentadecanoyl-CoA => acetyl-CoA + FADH2 + H+ + NADH + Tridecanoyl Coenzyme A  (mitochondria)
   Genes: ACADVL and HADHA and HADHB
   Evidence: PMID 18391478 Closed in the default model.

386. Fatty Acid Beta Oxidation (C13->C11), Mitochondrial
   CoA + FAD + H2O + NAD+ + Tridecanoyl Coenzyme A => acetyl-CoA + FADH2 + H+ + NADH + Undecanoyl Coenzyme A  (mitochondria)
   Genes: ACADVL and HADHA and HADHB
   Evidence: PMID 18391478 Closed in the default model.

387. Fatty Acid Beta Oxidation (C11->C9), Mitochondrial
   CoA + FAD + H2O + NAD+ + Undecanoyl Coenzyme A => acetyl-CoA + FADH2 + H+ + NADH + Nonanoyl Coenzyme A  (mitochondria)
   Genes: ACADM and ECHS1 and HADH and ACAA2
   Evidence: PMID 18391478 Closed in the default model.

388. Fatty Acid Beta Oxidation (C9->C7), Mitochondrial
   CoA + FAD + H2O + NAD+ + Nonanoyl Coenzyme A => acetyl-CoA + FADH2 + H+ + NADH + Heptanoyl Coenzyme A  (mitochondria)
   Genes: ACADM and ECHS1 and HADH and ACAA2
   Evidence: PMID 18391478 Closed in the default model.

389. Fatty Acid Beta Oxidation (C7->C5), Mitochondrial
   CoA + FAD + H2O + NAD+ + Heptanoyl Coenzyme A => acetyl-CoA + FADH2 + H+ + NADH + Pentanoyl Coenzyme A  (mitochondria)
   Genes: ACADM and ECHS1 and HADH and ACAA2
   Evidence: PMID 18391478 Closed in the default model.

390. Fatty Acid Beta Oxidation (C5->C3), Mitochondrial
   CoA + FAD + H2O + NAD+ + Pentanoyl Coenzyme A => acetyl-CoA + FADH2 + H+ + NADH + propanoyl-CoA  (mitochondria)
   Genes: ACADS and ECHS1 and HADH and ACAA2
   Evidence: PMID 10200137 Closed in the default model.

391. Fatty Acid Beta Oxidation (C18:2->C16:2), Mitochondrial
   CoA + FAD + H2O + linoleoyl-CoA + NAD+ => acetyl-CoA + FADH2 + H+ + NADH + 7,10-Hexadecadienoyl Coenzyme A  (mitochondria)
   Genes: ACADVL and HADHA and HADHB Closed in the default model.

392. Fatty Acid Beta Oxidation (C16:2->C14:2), Mitochondrial
   CoA + FAD + H2O + NAD+ + 7,10-Hexadecadienoyl Coenzyme A => acetyl-CoA + FADH2 + H+ + NADH + 5,8-Tetradecadienoyl Coenzyme A  (mitochondria)
   Genes: ACADVL and HADHA and HADHB
   Evidence: PMID 20195903, 20490924, 17143551 Closed in the default model.

393. Fatty Acid Beta Oxidation (C18:2->C18:2Oh), Mitochondrial
   FAD + H2O + linoleoyl-CoA => FADH2 + 3-Hydroxyoctadecadienoyl Coenzyme A  (mitochondria)
   Genes: ACADVL and HADHA
   Evidence: PMID 9510849

394. Transport of 3-Hydroxyoctadecadienoyl Coenzyme A from Mitochondria into Cytosol
   3-Hydroxyoctadecadienoyl Coenzyme A [mitochondria] <=> 3-Hydroxyoctadecadienoyl Coenzyme A [cytosol]
   Genes: DBI
   Evidence: PMID 20511713, 11859412, 16908521, 8001684

395. Fatty Acid Beta Oxidation (C22:5->C22:6), Mitochondrial
   (4Z,7Z,10Z,13Z,16Z)-docosapentaenoyl-CoA + FAD => FADH2 + 2,4,7,10,13,16-Docosahexenoyl Coenzyme A  (mitochondria)
   Genes: ACADVL
   Evidence: PMID 17374501

396. Fatty Acid Beta Oxidation (C22:6->C22:5), Mitochondrial
   H+ + NADPH + 2,4,7,10,13,16-Docosahexenoyl Coenzyme A => NADP+ + 3,7,10,13,16-Docosapentenoyl Coenzyme A  (mitochondria)
   Genes: DECR1
   Evidence: PMID 7818482

397. Isomerization (C22:5), Mitochondrial
   3,7,10,13,16-Docosapentenoyl Coenzyme A => 2,7,10,13,16-Docosapentenoyl Coenzyme A  (mitochondria)
   Genes: ECI1
   Evidence: PMID 15351645

398. Fatty Acid Beta Oxidation (C22:5->C20:4), Mitochondrial
   CoA + H2O + NAD+ + 2,7,10,13,16-Docosapentenoyl Coenzyme A => acetyl-CoA + H+ + NADH + 5,8,11,14-Eicosatetraenoyl Coenzyme A  (mitochondria)
   Genes: HADHA and HADHB
   Evidence: PMID 20195903, 20490924, 17143551

399. Fatty Acid Beta Oxidation (C20:4->C18:4), Mitochondrial
   CoA + FAD + H2O + NAD+ + 5,8,11,14-Eicosatetraenoyl Coenzyme A => acetyl-CoA + FADH2 + H+ + NADH + 3,6,9,12-Octadecatetraenoyl Coenzyme A  (mitochondria)
   Genes: ACADVL and HADHA and HADHB
   Evidence: PMID 20195903, 20490924, 17143551

400. Isomerization of (C18:4), Mitochondrial
   3,6,9,12-Octadecatetraenoyl Coenzyme A => 2,6,9,12-Octadecatetraenoyl Coenzyme A  (mitochondria)
   Genes: ECI1
   Evidence: PMID 15351645

401. Fatty Acid Beta Oxidation (C18:4->C16:3), Mitochondrial
   CoA + H2O + NAD+ + 2,6,9,12-Octadecatetraenoyl Coenzyme A => acetyl-CoA + H+ + NADH + 4,7,10-Hexadecatrienoyl Coenzyme A  (mitochondria)
   Genes: HADHA and HADHB
   Evidence: PMID 20195903, 20490924, 17143551

402. Fatty Acid Beta Oxidation (C22:6->C22:7), Mitochondrial
   (4Z,7Z,10Z,13Z,16Z,19Z)-docosahexaenoyl-CoA + FAD => FADH2 + 2,4,7,10,13,16,19-Docosaheptenoyl Coenzyme A  (mitochondria)
   Genes: ACADVL
   Evidence: PMID 17374501

403. Fatty Acid Beta Oxidation (C22:7->C22:6), Mitochondrial
   H+ + NADPH + 2,4,7,10,13,16,19-Docosaheptenoyl Coenzyme A => NADP+ + 3,7,10,13,16,19-Docosahexenoyl Coenzyme A  (mitochondria)
   Genes: DECR1
   Evidence: PMID 7818482

404. Isomerization (C22:6), Mitochondrial
   3,7,10,13,16,19-Docosahexenoyl Coenzyme A => 2,7,10,13,16,19-Docosahexenoyl Coenzyme A  (mitochondria)
   Genes: ECI1
   Evidence: PMID 15351645

405. Fatty Acid Beta Oxidation (C22:6->C20:5), Mitochondrial
   CoA + H2O + NAD+ + 2,7,10,13,16,19-Docosahexenoyl Coenzyme A => acetyl-CoA + H+ + NADH + 5,8,11,14,17-Eicosapentenoyl Coenzyme A  (mitochondria)
   Genes: ACADVL and HADHA and HADHB
   Evidence: PMID 20195903, 20490924, 17143551

406. Fatty Acid Beta Oxidation (C20:5->C18:5), Mitochondrial
   CoA + FAD + H2O + NAD+ + 5,8,11,14,17-Eicosapentenoyl Coenzyme A => acetyl-CoA + FADH2 + H+ + NADH + 3,6,9,12,15-Octadecapentenoyl Coenzyme A  (mitochondria)
   Genes: ACADVL and HADHA and HADHB
   Evidence: PMID 20195903, 20490924, 17143551

407. Isomerization (C18:5), Mitochondrial
   3,6,9,12,15-Octadecapentenoyl Coenzyme A => 2,6,9,12,15-Octadecapentenoyl Coenzyme A  (mitochondria)
   Genes: ECI1
   Evidence: PMID 15351645

408. Fatty Acid Beta Oxidation (C18:5->C16:4), Mitochondrial
   CoA + H2O + NAD+ + 2,6,9,12,15-Octadecapentenoyl Coenzyme A => acetyl-CoA + H+ + NADH + 4,7,10,13-Hexadecatetraenoyl Coenzyme A  (mitochondria)
   Genes: ACADVL and HADHA and HADHB
   Evidence: PMID 20195903, 20490924, 17143551

409. Hydrolysis of 5, 8, 11, 14, 17-Eicosapentenoylcoa to 5, 8, 11, 14, 17-Eicosapentenoic Acid, EC 3.1.2.2
   H2O + 5,8,11,14,17-Eicosapentenoyl Coenzyme A => CoA + H+ + 5,8,11,14,17-Eicosapentenoic Acid  (mitochondria)
   Genes: ACOT7 or ACOT8 or ACOT13 or ACOT2
   Evidence: PMID 11755680 Closed in the default model.

410. Fatty Acid Beta Oxidation (C24:1->C22:1), Peroxisomal
   (15Z)-tetracosenoyl-CoA + CoA + H2O + NAD+ + O2 => acetyl-CoA + H+ + H2O2 + NADH + 13-Docosenoyl Coenzyme A  (peroxisome)
   Genes: ACAA1 and EHHADH and HSD17B4 and ACOX1
   Evidence: PMID 20626744

411. Fatty Acid Beta Oxidation (C22:1->C20:1), Peroxisomal
   CoA + H2O + NAD+ + O2 + 13-Docosenoyl Coenzyme A => acetyl-CoA + H+ + H2O2 + NADH + 11-Eicosenoyl Coenzyme A  (peroxisome)
   Genes: ACAA1 and EHHADH and HSD17B4 and ACOX1
   Evidence: PMID 20626744

412. Fatty Acid Beta Xoidation (C20:1->C18:1), Peroxisomal
   CoA + H2O + NAD+ + O2 + 11-Eicosenoyl Coenzyme A => acetyl-CoA + H+ + H2O2 + NADH + 9-Octadecenoyl Coenzyme A  (peroxisome)
   Genes: ACAA1 and EHHADH and HSD17B4 and ACOX1
   Evidence: PMID 20626744, 3821403

413. Fatty Acid Beta Xoidation (C18:1->C16:1), Peroxisomal
   CoA + H2O + NAD+ + O2 + 9-Octadecenoyl Coenzyme A => acetyl-CoA + H+ + H2O2 + NADH + 7-Hexadecenoyl Coenzyme A  (peroxisome)
   Genes: ACAA1 and EHHADH and HSD17B4 and ACOX1
   Evidence: PMID 10709653, 11296696, 11330072, 16766224, 3821403

414. Fatty Acid Beta Xoidation (C16:1->C14:1), Peroxisomal
   CoA + H2O + NAD+ + O2 + 7-Hexadecenoyl Coenzyme A => acetyl-CoA + H+ + H2O2 + NADH + 5-Tetradecenoyl Coenzyme A  (peroxisome)
   Genes: ACAA1 and EHHADH and HSD17B4 and ACOX1
   Evidence: PMID 10709653, 11296696, 11330072, 16766224

415. Fatty Acid Beta Xoidation (C14:1->C12:1), Peroxisomal
   CoA + H2O + NAD+ + O2 + 5-Tetradecenoyl Coenzyme A => (3Z)-dodecenoyl-CoA + acetyl-CoA + H+ + H2O2 + NADH  (peroxisome)
   Genes: ACAA1 and EHHADH and HSD17B4 and ACOX1
   Evidence: PMID 10709653, 11296696, 11330072, 16766224

416. Fatty Acid Beta Oxidation (C5->C5Oh), Mitochondrial
   3-methylcrotonyl-CoA + H2O => 3-Hydroxyisovaleryl Coenzyme A  (mitochondria)
   Evidence: PMID 8582058

417. Transport of 3-Hydroxyisovalerylcoa from Mitochondria into the Cytosol
   3-Hydroxyisovaleryl Coenzyme A [mitochondria] <=> 3-Hydroxyisovaleryl Coenzyme A [cytosol]
   Genes: DBI
   Evidence: PMID 20511713, 11859412, 16908521, 8001684

418. Fatty Acid Beta Oxidation Trans (C18:2->C16:2), Mitochondrial
   (6Z,9Z)-octadecadienoyl-CoA + CoA + FAD + H2O + NAD+ => acetyl-CoA + FADH2 + H+ + NADH + Trans7,10-Hexadecadienoyl Coenzyme A  (mitochondria)
   Genes: ACADVL and HADHA and HADHB
   Evidence: PMID 20195903, 20490924, 17143551

419. Fatty Acid Beta Oxidation (C16:2->C16:2Oh), Mitochondrial
   FAD + H2O + Trans7,10-Hexadecadienoyl Coenzyme A => FADH2 + 3-Hydroxy Trans7,10-Hexadecadienoyl Coenzyme A  (mitochondria)
   Genes: ACADVL and HADHA
   Evidence: PMID 21281499

420. Transport of 3-Hydroxy Trans7, 10-Hexadecadienoylcoa from Mitochondria into Cytosol
   3-Hydroxy Trans7,10-Hexadecadienoyl Coenzyme A [mitochondria] <=> 3-Hydroxy Trans7,10-Hexadecadienoyl Coenzyme A [cytosol]
   Genes: DBI
   Evidence: PMID 20511713, 11859412, 16908521, 8001684

421. Fatty Acid Beta Oxidation Trans (C16:2->C14:2), Mitochondrial
   CoA + FAD + H2O + NAD+ + Trans7,10-Hexadecadienoyl Coenzyme A => acetyl-CoA + FADH2 + H+ + NADH + Trans5,8Tetradecadienoyl Coenzyme A  (mitochondria)
   Genes: ACADVL and HADHA and HADHB
   Evidence: PMID 20195903, 20490924, 17143551

422. Fatty Acid Beta Oxidation (C14:2->C14:2Oh), Mitochondrial
   FAD + H2O + Trans5,8Tetradecadienoyl Coenzyme A => FADH2 + 3-Hydroxy Trans5,8Tetradecadienoyl Coenzyme A  (mitochondria)
   Genes: ACADVL and HADHA
   Evidence: PMID 21281499

423. Transport of 3-Hydroxytetradeca Dienoyl Coenzyme A from Mitochondria into Cytosol
   3-Hydroxy Trans5,8Tetradecadienoyl Coenzyme A [mitochondria] <=> 3-Hydroxy Trans5,8Tetradecadienoyl Coenzyme A [cytosol]
   Genes: DBI
   Evidence: PMID 20511713, 11859412, 16908521, 8001684

424. Fatty Acid Beta Oxidation Trans (C14:2->C12:2), Mitochondrial
   CoA + FAD + H2O + NAD+ + Trans5,8Tetradecadienoyl Coenzyme A => acetyl-CoA + FADH2 + H+ + NADH + Trans3,6Dodecadienoyl Coenzyme A  (mitochondria)
   Genes: ACADVL and HADHA and HADHB
   Evidence: PMID 20195903, 20490924, 17143551

425. Isomerization Trans (C12:2), Mitochondrial
   Trans3,6Dodecadienoyl Coenzyme A => Trans2,6Dodecadienoyl Coenzyme A  (mitochondria)
   Genes: ECI1
   Evidence: PMID 15351645

426. Fatty Acid Beta Oxidation Trans (C12:2->C10:1), Mitochondrial
   CoA + H2O + NAD+ + Trans2,6Dodecadienoyl Coenzyme A => acetyl-CoA + H+ + NADH + Trans4Decenoyl Coenzyme A  (mitochondria)
   Genes: ECHS1 and HADH and ACAA2
   Evidence: PMID 20195903, 20490924, 17143551

427. Fatty Acid Beta Oxidation Trans (C10:1->C10:2), Mitochondrial
   FAD + Trans4Decenoyl Coenzyme A => FADH2 + Cis2Trans4Decadienoyl Coenzyme A  (mitochondria)
   Genes: ACADM
   Evidence: PMID 15337167

428. Fatty Acid Beta Oxidation Trans (C10:2->C10:1), Mitochondrial
   H+ + NADPH + Cis2Trans4Decadienoyl Coenzyme A => NADP+ + trans-3-decenoyl-CoA  (mitochondria)
   Genes: DECR1
   Evidence: PMID 7818482

429. Hydrolysis of Trans7, 10-Hexadecadienoylcoa to 7Z, 10Z-Hexadecadienoic Acid, EC 3.1.2.2
   H2O + Trans7,10-Hexadecadienoyl Coenzyme A => CoA + H+ + 7Z,10Z-Hexadecadienoic Acid  (mitochondria)
   Genes: ACOT7 or ACOT8 or ACOT13 or ACOT2
   Evidence: PMID 11755680 Closed in the default model.

430. Transport of Glutaryl Coenzyme A from Mitochondria into Cytosol
   glutaryl-CoA [mitochondria] <=> glutaryl-CoA [cytosol]
   Genes: DBI
   Evidence: PMID 20511713, 11859412, 16908521, 8001684

431. Transport of Isovaleryl Coenzyme A from Mitochondria into Cytosol
   isovaleryl-CoA [mitochondria] => isovaleryl-CoA [cytosol]
   Genes: DBI
   Evidence: PMID 20511713, 11859412, 16908521, 8001684
   MetaNetX MNXR100894

432. Uptake of Vaccenic Acid
   ATP [cytosol] + cis-vaccenic acid [extracellular] + CoA [cytosol] => AMP [cytosol] + PPi [cytosol] + 11-Octadecenoyl Coenzyme A [cytosol]
   Genes: SLC27A5 or SLC27A6 or SLC27A1 or SLC27A2 or SLC27A3 or SLC27A4
   Evidence: PMID 16868315, 17901542, 16357361, 17495600
   MetaNetX MNXR102151 Closed in the default model.

433. Transport of 3-Hydroxy-Octadecenoyl Carnitine into Extra Cellular Space
   3-Hydroxy-Octadecenoyl Carnitine [cytosol] => 3-Hydroxy-Octadecenoyl Carnitine [extracellular]
   Evidence: PMID 19720082 Closed in the default model.

434. Activation of Succinate
   ATP + CoA + succinate => AMP + PPi + succinyl-CoA  (cytosol)
   Evidence: PMID 16103133 Closed in the default model.

435. Transport of Myristoyl Carnitine into Extra Cellular Space
   tetradecenoylcarnitine(5) [cytosol] => tetradecenoylcarnitine(5) [extracellular]
   Evidence: PMID 19720082
   MetaNetX MNXR104751 Closed in the default model.

436. Transport of Tetradecenoyl Carnitine into Extra Cellular Space
   Tetradecenoyl Carnitine [cytosol] => Tetradecenoyl Carnitine [extracellular]
   Evidence: PMID 19720082 Closed in the default model.

437. Acylcoa Hydrolase, Cis, Cis-11, 14-Eicosadienoyl Coenzyme A, EC 3.1.2.2
   (11Z,14Z)-eicosadienoyl-CoA + H2O => CoA + H+ + Cis,Cis-11,14-Eicosadienoic Acid  (cytosol)

438. Acylcoa Hydrolase, Cytosolic, EC 3.1.2.2
   H2O + hexanoyl-CoA => CoA + H+ + Hexanoate (N-C6:0)  (cytosol)
   MetaNetX MNXR99139 Closed in the default model.

439. Hydrolysis of Tetradecadienoyl Coenzyme A to Cis-5, 8-Tetradecadienoic Acid, EC 3.1.2.2
   H2O + Tetradecadienoyl Coenzyme A => CoA + H+ + Cia-5,8, Tetradecadienoic Acid  (cytosol) Closed in the default model.

440. Hydrolysis of Fatty Acyl Coenzyme A (14:1)
   H2O + Tetradecenoyl Coenzyme A (N-C14:1) => (9E)-tetradecenoic acid + CoA + H+  (cytosol)
   Genes: ACOT1 Closed in the default model.

441. Formation of Hexanoic Acid
   H2O + hexanoyl-CoA => CoA + H+ + hexanoic acid  (cytosol)
   Evidence: PMID 8371066 Closed in the default model.

442. Formation of 5-Hydroxy-Hexanoate
   H+ + hexanoic acid + NADPH + O2 => H2O + NADP+ + 5-Hydroxyhexanoic Acid  (cytosol)
   Evidence: PMID 8371066 Closed in the default model.

443. Formation of 7-Hydroxy-Octanoate
   H+ + NADPH + O2 + octanoic acid => H2O + NADP+ + 7-Hydroxy-Octanoate  (cytosol)
   Evidence: PMID 8799296, 2094705 Closed in the default model.

444. Formation of Ethylmalonyl Coa
   butyryl-CoA + CO2 => H+ + Ethylmalonyl Coenzyme A  (cytosol)
   Evidence: PMID 500826, 8283379, 22133302, 8725270 Closed in the default model.

445. Formation of Ethylmalonic Acid
   H2O + Ethylmalonyl Coenzyme A => CoA + H+ + Ethylmalonic Acid  (cytosol)
   Evidence: PMID 500826, 8283379, 22133302, 8725270 Closed in the default model.

446. Formation of Methyl-Succinyl Coa, EC 1.1.1.27
   Ethylmalonyl Coenzyme A => Methyl-Succinyl Coenzyme A  (cytosol)
   Evidence: PMID 8799296, 2094705 Closed in the default model.

447. Formation of Methyl-Succinate
   H2O + Methyl-Succinyl Coenzyme A => CoA + H+ + Methyl-Succinate  (cytosol)
   Evidence: PMID 8799296, 2094705 Closed in the default model.

448. Dehydrogenation of Heptadecanoyl Coa, EC 1.3.8.8
   FAD + heptadecanoyl-CoA => FADH2 + Trans-Delta-2-Heptadecanoyl Coenzyme A  (mitochondria)
   Genes: ACADL Closed in the default model.

449. Hydrolysis of Heptadecenoyl Coa, EC 3.1.2.2
   H2O + Trans-Delta-2-Heptadecanoyl Coenzyme A => CoA + H+ + Trans-Delta-2-Heptadecanoic Acid  (mitochondria)
   Genes: ACOT7 or ACOT8 or ACOT13 or ACOT2
   Evidence: PMID 11755680 Closed in the default model.

450. Hydrolysis of Trans, Cis, Cis-2, 11, 14-Eicosatrienoyl Coenzyme A to Trans, Cis, Cis-2, 11, 14-Eicosatrienoic Acid, EC 3.1.2.2
   H2O + trans,cis,cis-2,11,14-eicosatrienoyl-CoA => CoA + H+ + Trans,Cis,Cis-2,11,14-Eicosatrienoic Acid  (cytosol)
   Genes: ACOT7 or ACOT13 or ACOT11 or ACOT1
   Evidence: PMID 11755680 Closed in the default model.

451. Electron Transfer Flavoprotein
   FADH2 + Electron Transfer Flavoprotein Oxidized => FAD + Electron Transfer Flavoprotein Reduced  (mitochondria)
   Genes: ETFB and ETFA
   Evidence: PMID 3170610, 7601336
   MetaNetX MNXR97965

452. Electron Transfer Flavoprotein-Ubiquinone Oxidoreductase, EC 1.5.5.1
   ubiquinone + Electron Transfer Flavoprotein Reduced => ubiquinol + Electron Transfer Flavoprotein Oxidized  (mitochondria)
   Genes: ETFDH
   Evidence: PMID 10444348, 12049629
   MetaNetX MNXR97966

453. Peroxisomal Acyl Coenzyme A Thioesterase
   H2O + phytanoyl-CoA => CoA + H+ + Phytanate  (peroxisome)
   Genes: ACOT2
   Evidence: PMID 10944470
   MetaNetX MNXR103328 Closed in the default model.

454. Fatty Acid Activation (C16Br), Peroxisomal
   ATP + CoA + Phytanate => AMP + phytanoyl-CoA + PPi  (peroxisome)
   Genes: SLC27A2
   Evidence: PMID 11591435
   MetaNetX MNXR99186 Closed in the default model.

Boundary reactions, extracellular, both ways: Cis,Cis-11,14-Eicosadienoic Acid.

Subsystem: Fatty acid oxidation